One subsystem of SRR9222496.asm1 (Gibbons-Lab/2021_microbiome_course_data), a genome-scale metabolic model of an organism or community that the file does not name: 23 reactions and 1 gene.
The model file names no subsystems; reactions are grouped by the subsystem or pathway that their identifiers have in BiGG, VMH, KEGG or MetaCyc, so a group may be only a fragment of its pathway.

1. 3 Hydroxyacyl ACPCoA Transacylase
   (R)-3-Hydroxyoctanoyl-[acyl-carrier protein] + CoA <=> Acyl carrier protein + (R)-Hydroxyoctanoyl-CoA  (cytosol)
   MetaNetX MNXR94875

2. 3R  3 Hydroxyacyl CoANADP oxidoreductase, EC 1.1.1.36
   3-Oxooctanoyl-CoA + H+ + NADPH <=> (R)-Hydroxyoctanoyl-CoA + NADP+  (cytosol)
   Genes: k141_93_55
   MetaNetX MNXR104024

3. 3R  3 Hydroxyacyl CoANADP oxidoreductase, EC 1.1.1.36
   3-Oxodecanoyl-CoA + H+ + NADPH <=> (R)-Hydroxydecanoyl-CoA + NADP+  (cytosol)
   Genes: k141_93_55
   MetaNetX MNXR104020

4. 3R  3 Hydroxyacyl CoANADP oxidoreductase
   3 oxo 4Z decenoyl CoA + H+ + NADPH <=> 3 Hydroxy 4Z decenoyl CoA + NADP+  (cytosol)
   Genes: k141_93_55

5. 3 hydroxyacyl Coa dehydratase   R  3 hydroxy  4Z  decenyl CoA
   3 Hydroxy 4Z decenoyl CoA <=> 2 trans 4 cis decadienoyl CoA + H2O  (cytosol)

6. R  Hydroxyacyl CoANADP oxidoreductase
   3-Oxododecanoyl-CoA + H+ + NADPH <=> (R)-3-Hydroxydodecanoyl-CoA + NADP+  (cytosol)
   Genes: k141_93_55
   Rhea 45848, 45849; MetaNetX MNXR104021

7. R  Hydroxyacyl CoANADP oxidoreductase
   3 oxo 5Z dodedecenyl CoA + H+ + NADPH <=> (R)-Hydroxydodecanoyl-5-en-CoA + NADP+  (cytosol)
   Genes: k141_93_55

8. R  Hydroxyacyl CoANADP oxidoreductase
   3 oxo 6Z dodedecenyl CoA + H+ + NADPH <=> 3 hydroxy 6Z dodedecenyl CoA + NADP+  (cytosol)
   Genes: k141_93_55

9. 3R  3 Hydroxyacyl CoANADP oxidoreductase, EC 1.1.1.36
   3-Oxotetradecanoyl-CoA + H+ + NADPH <=> (R)-3-hydroxytetradecanoyl-coa + NADP+  (cytosol)
   Genes: k141_93_55
   MetaNetX MNXR104022

10. R  Hydroxyacyl CoANADP oxidoreductase
   3 oxo 5Z tetradecenyl CoA + H+ + NADPH <=> 3 hydroxy 5Z tetradecenyl CoA + NADP+  (cytosol)
   Genes: k141_93_55

11. R  Hydroxyacyl CoANADP oxidoreductase
   3 oxo 7Z tetradecenyl CoA + H+ + NADPH <=> (R)-3-hydroxy-cis-myristol-7-eoyl-CoA + NADP+  (cytosol)
   Genes: k141_93_55

12. R  Hydroxyacyl CoANADP oxidoreductase
   3 oxo 5Z 8Z tetradec dienyl CoA + H+ + NADPH <=> 3 hydroxy 5Z 8Z tetradecedienyl CoA + NADP+  (cytosol)
   Genes: k141_93_55

13. 3R  3 Hydroxyacyl CoANADP oxidoreductase, EC 1.1.1.36
   3-Oxohexanoyl-CoA + H+ + NADPH <=> (R)-Hydroxyhexanoyl-CoA + NADP+  (cytosol)
   Genes: k141_93_55
   MetaNetX MNXR104023

14. 3R  3 Hydroxyacyl CoANADP oxidoreductase
   3 oxoheptanoyl CoA + H+ + NADPH <=> 3 Hydroxyheptanoyl CoA + NADP+  (cytosol)
   Genes: k141_93_55

15. 3R  3 Hydroxyacyl CoANADP oxidoreductase
   3 Oxononanoyl CoA + H+ + NADPH <=> 3 Hydroxynonanoyl CoA + NADP+  (cytosol)
   Genes: k141_93_55

16. R  Hydroxyacyl CoANADP oxidoreductase
   3 Oxophenyldecanoyl CoA + H+ + NADPH <=> 3 Hydroxyphenyldecanoyl CoA + NADP+  (cytosol)
   Genes: k141_93_55

17. R  Hydroxyacyl CoANADP oxidoreductase
   3 Oxophenylbutanoyl CoA + H+ + NADPH <=> 3 Hydroxyphenylbutanoyl CoA + NADP+  (cytosol)
   Genes: k141_93_55

18. R  Hydroxyacyl CoANADP oxidoreductase
   3 Oxophenylpentanoyl CoA + H+ + NADPH <=> 3 Hydroxyphenylpentanoyl CoA + NADP+  (cytosol)
   Genes: k141_93_55

19. R  Hydroxyacyl CoANADP oxidoreductase
   3 Oxophenylhexanoyl CoA + H+ + NADPH <=> 3 Hydroxyphenylhexanoyl CoA + NADP+  (cytosol)
   Genes: k141_93_55

20. R  Hydroxyacyl CoANADP oxidoreductase
   3 Oxophenylheptanoyl CoA + H+ + NADPH <=> 3 Hydroxyphenylheptanoyl CoA + NADP+  (cytosol)
   Genes: k141_93_55

21. R  Hydroxyacyl CoANADP oxidoreductase
   3 Oxophenyloctanoyl CoA + H+ + NADPH <=> 3 Hydroxyphenyloctanoyl CoA + NADP+  (cytosol)
   Genes: k141_93_55

22. R  Hydroxyacyl CoANADP oxidoreductase
   3 Oxophenylnonanoyl CoA + H+ + NADPH <=> 3 Hydroxyphenylnonanoyl CoA + NADP+  (cytosol)
   Genes: k141_93_55

23. R  Hydroxyacyl CoANADP oxidoreductase
   3 Oxo 6 acetylthiohexanoyl CoA + H+ + NADPH <=> 3 Hydroxy 6 acetylthiohexanoyl CoA + NADP+  (cytosol)
   Genes: k141_93_55

Subsystem: PHAs Metabolism